16bestgem Phaeodactylum tricornutum: UTP and CTP dephosphorylation II
Organism: Phaeodactylum tricornutum
3 reactions and 5 genes.

reaction | equation | compartment | EC | gene rule | PMID
UTP:ammonia ligase(ADP-forming) | ATP + UTP + L-glutamine + H2O -> 2 H+ + ADP + phosphate + CTP + L-glutamate | cytosol | - | (PHATRDRAFT_35954) or (PHATRDRAFT_50034) | -
ATP diphosphohydrolase (phosphate-forming) | 2 H2O + CTP -> 2 H+ + 2 phosphate + CMP | cytosol | - | (PHATRDRAFT_45377) or (PHATRDRAFT_bd1628) or (PHATRDRAFT_44968) or (PHATRDRAFT_44968 and PHATRDRAFT_bd1628) | -
UTP diphosphohydrolase | 2 H2O + UTP -> 2 H+ + 2 phosphate + UMP | cytosol | - | (PHATRDRAFT_45377) or (PHATRDRAFT_bd1628) or (PHATRDRAFT_44968) or (PHATRDRAFT_44968 and PHATRDRAFT_bd1628) | -